iNJ661_middlebrook_ficha2 (rocobull/Trabalho_BS_Grupo1): genome-scale metabolic model of an organism or community that the file does not name
File iNJ661_middlebrook_ficha2.xml in the GitHub repository rocobull/Trabalho_BS_Grupo1.

The model has 1022 reactions, 826 metabolites and 0 genes. Metabolites by compartment: cytoplasm 740, extracellular 86.
The model file names no subsystems; reactions are grouped by the subsystem or pathway that their identifiers have in BiGG, VMH, KEGG or MetaCyc, so a group may be only a fragment of its pathway.

Subsystems (reactions, genes):
- Cofactor and Prosthetic Group Biosynthesis: 98, 0
- Nucleotide Salvage Pathway: 78, 0
- Transport: 67, 0
- Fatty Acid Metabolism: 57, 0
- Membrane Metabolism: 54, 0
- Exchange/demand reaction: 48, 0
- Exchange and demand reactions: 37, 0
- Alternate Carbon Metabolism: 32, 0
- Glycerophospholipid metabolism: 31, 0
- Arginine and proline metabolism: 31, 0
- Cell Envelope Biosynthesis: 29, 0
- Reactions with no subsystem: 23, 0
- Transport, extracellular: 23, 0
- Mycolic Acid Biosynthesis: 23, 0
- Purine and Pyrimidine Biosynthesis: 22, 0
- Tyrosine, Tryptophan, and Phenylalanine Metabolism: 19, 0
- Glycolysis / Gluconeogenesis: 19, 0
- Peptidoglycan Metabolism: 19, 0
- Redox Metabolism: 18, 0
- Oxidative Phosphorylation: 17, 0
- Methionine Metabolism: 15, 0
- Valine, leucine, and isoleucine metabolism: 14, 0
- Folate Metabolism: 14, 0
- Citric Acid Cycle: 13, 0
- Threonine and Lysine Metabolism: 12, 0
- Vitamins and Cofactor Biosynthesis: 10, 0
- Porphyrin and chlorophyll metabolism: 10, 0
- Pentose phosphate pathway: 9, 0
- Histidine metabolism: 9, 0
- Pyruvate metabolism: 8, 0
- Cysteine Metabolism: 7, 0
- Arabinogalactan biosynthesis: 6, 0
- Alanine and Aspartate Metabolism: 6, 0
- Polyprenyl Metabolism: 6, 0
- Fatty acid activation: 6, 0
- Other Amino Acid Metabolism: 5, 0
- Sulfur metabolism: 5, 0
- Glycine and Serine Metabolism: 5, 0
- Anaplerotic Reactions: 4, 0
- Ubiquinone Metabolism: 4, 0
- Propanoate metabolism: 3, 0
- Purine synthesis: 3, 0
- Glycine, serine and threonine metabolism: 3, 0
- TCA cycle: 3, 0
- Phenolic glycolipid biosynthesis: 3, 0
- Glycine, serine, alanine, and threonine metabolism: 3, 0
- Glutamate metabolism: 3, 0
- Nitrogen metabolism: 3, 0
- Inositol phosphate metabolism: 3, 0
- Membrane Lipid Metabolism: 2, 0
- Nucleotide Metabolism: 2, 0
- Methionine and cysteine metabolism: 2, 0
- Thiamine metabolism: 2, 0
- Purine metabolism: 2, 0
- Amino Acid Metabolism: 2, 0
- tRNA charging: 2, 0
- Menaquinone Biosynthesis: 2, 0
- Butanoate metabolism: 2, 0
- ROS Detoxification: 2, 0
- Riboflavin metabolism: 2, 0
- Fructose and mannose metabolism: 2, 0
- Glyoxylate and dicarboxylate metabolism: 2, 0
- Glyoxylate Metabolism: 2, 0
- Channel-type facilitator: 2, 0
- Sugar Metabolism: 2, 0
- NAD Metabolism: 2, 0
- Cofactor biosynthesis: Vitamin B12: 2, 0
- Gluconeogenesis: 2, 0
- Vitamin B6 metabolism: 2, 0
- Phenylalanine metabolism: 2, 0
- Cofactor Metabolism: 2, 0
- Lipid Metabolism: 2, 0
- Aminosugars metabolism: 1, 0
- IMP Biosynthesis: 1, 0
- Murein Recycling: 1, 0
- Ubiquinone Biosynthesis: 1, 0
- beta-Alanine metabolism: 1, 0
- Biotin metabolism: 1, 0
- Cofactor and Prosthetic Group Biosynthesis, Porphyrin and Chlorophyll Metabolism: 1, 0
- Methanogenesis: 1, 0
- Sulfite metabolism: 1, 0
- Pyrimidine metabolism: 1, 0
- Folate biosynthesis: 1, 0
- UTP/CTP de novo Synthesis: 1, 0
- Fatty Acid Degradation: 1, 0
- Methane metabolism: 1, 0
- Respiration: 1, 0
- Heme synthesis: 1, 0
- Galactose metabolism: 1, 0
- One carbon pool by folate: 1, 0
- Peptidoglycan biosynthesis: 1, 0
- Ubiquinone and other terpenoid-quinone biosynthesis: 1, 0
- Starch and sucrose metabolism: 1, 0
- 1 2 Propanediol Catabolism: 1, 0
- Inositol Metabolism: 1, 0
- Glutathione metabolism: 1, 0
- Transport of unknown mechanism: 1, 0
- Central Metabolism: 1, 0
- CoA Biosynthesis: 1, 0
- Pyridoxine Metabolism: 1, 0
- Pentose and glucuronate interconversions: 1, 0
- Nucleotides: 1, 0
- Selenoamino acid metabolism: 1, 0
- Porphyrin Metabolism: 1, 0
- Thiamin Biosynthesis: 1, 0
- Tryptophan metabolism: 1, 0
- UREA CYCLE: 1, 0
- Nucleotide interconversion: 1, 0

Biomass reaction biomass composition for Mycobacterium tuberculosis (v 0.1) - 60 atp: 0.001681 acyl phosphatidylinositol mannoside (tuberculosis) + 0.001488 acyl phosphatidylinositol mannoside di-mannose (tuberculosis) + 0.001335 acyl phosphatidylinositol mannoside tri-mannose (tuberculosis) + 0.001211 acyl phosphatidylinositol mannoside tetra-mannose (tuberculosis) + 0.001274 di-acyl phosphatidylinositol mannoside di-mannose (tuberculosis) + 0.002076 phosphatidylinositol mannoside (tuberculosis) + 0.00179 phosphatidylinositol mannoside di-mannose (tuberculosis) + 0.001573 phosphatidylinositol mannoside tri-mannose (tuberculosis) + 0.001403 phosphatidylinositol mannoside tetra-mannose (tuberculosis) + 0.001266 phosphatidylinositol mannoside penta-mannose (tuberculosis) + 0.001154 phosphatidylinositol mannoside hexa-mannose (tuberculosis) + 0.230181 N-Acetyl-D-glucosamine 1-phosphate + 0.405957 L-Alanine + 0.139026 AMP + 0.000731 arabinan-arabinofuranose-galactofuranosyl(30)-rhamanosyl-N-acetylglucosamyl-undecaprenyl diphosphate (M tb) + 0.015676 Arachidic acid + 0.120416 L-Arginine + 0.047699 L-Asparagine + 0.120308 L-Aspartate + 60 ATP + 0.005859 cardiolipin (dihexadecanoyl, dimethylstearoyl) + 0.250951 CMP + 0.022 L-Cysteine + 0.003492 dAMP + 0.006663 dCMP + 0.006659 dGMP + 0.003653 dTMP + 0.001498 iron(III) chelated carboxymycobactin T (R=8 carbon, final carbon is carboxyl group) + 0.055474 D-Galactose + 0.163152 D-Glucose + 0.05812 L-Glutamine + 0.090007 L-Glutamate + 0.335808 Glycine + 0.025359 Glycerol + 0.243651 GMP + 60 H2O + 0.235152 Hexadecanoate (n-C16:0) + 0.01094 Hexadecenoate (n-C16:1) + 0.058352 hexacosanoate (n-C26:0) + 0.040617 L-Histidine + 0.087731 L-Isoleucine + 0.003338 keto mycolate (2 cyclopropanated rings) + 0.204706 L-Leucine + 0.03909 L-Lysine + 0.095065 D-Mannose + 0.00784 methyl behenic acid + 0.001402 mycobactin S + 0.034889 L-Methionine + 0.001184 phenolic glycolipid (Mtb) + 0.003291 keto mycolate (1 cyclopropanated rings) + 0.003365 methoxy mycolate (1 cyclopropanated ring) + 0.095802 10-methylstearic acid + 0.011003 mycolate (2 cyclopropanated rings) + 0.034837 octadecanoate (n-C18:0) + 0.009849 octadecenoate (n-C18:1) + 0.00724 1,2-dihexadecanoyl-sn-glycerol 3-phosphate + 0.006798 1,2-sn-glycerol 3-phosphate + 0.006407 1,2-sn-glycerol 3-phosphate + 0.001251 penta-acyl trehalose + 0.000273 phthiocerol dimycocerosate A (Mtb) + 0.004061 phosphatidylethanolamine (dihexadecanoyl, n-C16:0) + 0.01885 peptidoglycan subunit (for Mycobacterium tuberculosis) + 0.01885 peptidoglycan subunit (for Mycobacterium tuberculosis) + 0.006487 Phosphatidylglycerol (dihexadecanoyl, n-C16:0) + 0.00613 Phosphatidylglycerol (hexadecanoyl, methylstearoyl) + 0.00581 Phosphatidylglycerol (dimethylstearoyl, C19:0) + 0.006453 phenol palmitic acid + 0.048102 L-Phenylalanine + 0.000263 phenol phthiocerol dimycocerosate (Mtb) + 0.138034 L-Proline + 0.021723 D-Ribose + 0.143397 L-Serine + 0.001137 sulfonated tetra-acyl trehalose + 0.001176 tetra-acyl trehalose + 0.135712 L-Threonine + 0.001106 tetramycolyl hexaarabinoside (tdm1 + tdm2 +tre) (Mtb) + 0.0011 tetramycolyl hexaarabinoside (tdm1 + tdm3 + tre) (Mtb) + 0.001104 tetramycolyl hexaarabinoside (tdm1 + tdm4 + tre) (Mtb) + 0.001097 tetramycolyl hexaarabinoside (tdm2 + tdm3 + tre) (Mtb) + 0.00797 Trehalose + 0.006491 alpha,alpha'-Trehalose 6-phosphate + 0.006474 trehalose 2 sulfate + 0.020124 L-Tryptophan + 0.012193 tetradecanoate (n-C14:0) + 0.031756 L-Tyrosine + 0.001008 Undecaprenyl-diphospho-N-acetylmuramoyl-(N-acetylglucosamine)-L-alanyl-D-glutamyl-L-lysyl-D-alanyl-D-alanine + 0.001008 Undecaprenyl-diphospho-N-acetylmuramoyl-(N-acetylglucosamine)-L-alanyl-gamma-D-glutamyl-L-lysyl-D-alanyl-D-alanine + 0.000986 Undecaprenyl-diphospho-N-acetylmuramoyl-(N-acetylglucosamine)-L-ala-D-glu-meso-2,6-diaminopimeloyl-D-ala-D-ala + 0.002793 UDP-N-acetylmuramate + 0.000977 Undecaprenyl-diphospho-N-glycolylmuramoyl-(N-acetylglucosamine)-L-ala-D-glu-meso-2,6-diaminopimeloyl-D-ala-D-ala + 0.131604 UMP + 0.205827 L-Valine => 60 ADP + 60 H+ + 60 Phosphate